output_orthofinder_from_IAI1 (PaulineGHG/aucomana): C4 photosynthetic carbon assimilation cycle, NAD-ME type
Organism: an organism or community that the file does not name
6 reactions and 6 genes.

reaction | equation | compartment | EC | gene rule | PMID
1.1.1.39-RXN: malate dehydrogenase, (decarboxylating, NAD-requiring) (malic enzyme) | (S)-malate + NAD+ -> pyruvate + CO2 + NADH | cytosol | - | CP000802_1_1557 | -
ASPAMINOTRANS-RXN: aspartate aminotransferase, PLP-dependent | L-aspartate + 2-oxoglutarate <-> oxaloacetate + L-glutamate | cytosol | - | CP000802_1_1032 | -
RXN-13697: aspartate aminotransferase, PLP-dependent | 2-oxoglutarate + L-aspartate <-> oxaloacetate + L-glutamate | cytosol | - | CP000802_1_1032 | -
MALATE-DEH-RXN: malate dehydrogenase, (decarboxylating, NAD-requiring) (malic enzyme) | (S)-malate + NAD+ <-> oxaloacetate + NADH + H+ | cytosol | - | (CP000802_1_3427) or (CP000802_1_1557) | -
PEPCARBOX-RXN: phosphoenolpyruvate carboxylase | phosphoenolpyruvate + hydrogencarbonate -> phosphate + oxaloacetate | cytosol | - | CP000802_1_4189 | -
RXN0-5224: carbonic anhydrase | hydrogencarbonate + H+ <-> CO2 + H2O | cytosol | - | (CP000802_1_0130) or (CP000802_1_0404) | -

Genes: CP000802_1_1557, CP000802_1_1032, CP000802_1_3427, CP000802_1_4189, CP000802_1_0130, CP000802_1_0404